Cardiolipin Biosynthesis CL(i-14:0/i-14:0/a-25:0/i-17:0)[rac] (PW594220)

Organism: Bos taurus
Category: Metabolic
Propagated by homology from PW402513

Summary
Cardiolipin (CL) is an important component of the inner mitochondrial membrane where it constitutes about 20% of the total lipid composition. It is essential for the optimal function of numerous enzymes that are involved in mitochondrial energy metabolism (Wikipedia). Cardiolipin biosynthesis occurs mainly in the mitochondria, but there also exists an alternative synthesis route for CDP-diacylglycerol that takes place in the endoplasmic reticulum. This second route may supplement this pathway. All membrane-localized enzymes are coloured dark green in the image. First, dihydroxyacetone phosphate (or glycerone phosphate) from glycolysis is used by the cytosolic enzyme glycerol-3-phosphate dehydrogenase [NAD(+)] to synthesize sn-glycerol 3-phosphate. Second, the mitochondrial outer membrane enzyme glycerol-3-phosphate acyltransferase esterifies an acyl-group to the sn-1 position of sn-glycerol 3-phosphate to form 1-acyl-sn-glycerol 3-phosphate (lysophosphatidic acid or LPA). Third, the enzyme 1-acyl-sn-glycerol-3-phosphate acyltransferase converts LPA into phosphatidic acid (PA or 1,2-diacyl-sn-glycerol 3-phosphate) by esterifying an acyl-group to the sn-2 position of the glycerol backbone. PA is then transferred to the inner mitochondrial membrane to continue cardiolipin synthesis. Fourth, magnesium-dependent phosphatidate cytidylyltransferase catalyzes the conversion of PA into CDP-diacylglycerol. Fifth, CDP-diacylglycerol--glycerol-3-phosphate 3-phosphatidyltransferase synthesizes phosphatidylglycerophosphate (PGP). Sixth, phosphatidylglycerophosphatase and protein-tyrosine phosphatase dephosphorylates PGP to form phosphatidylglycerol (PG). Last, cardiolipin synthase catalyzes the synthesis of cardiolipin by transferring a phosphatidyl group from a second CDP-diacylglycerol to PG. It requires a divalent metal cation cofactor.

Reactions among these elements
1. Dihydroxyacetone phosphate + NADH => Glycerol 3-phosphate + NAD; catalysed by Glycerol-3-phosphate dehydrogenase [NAD(+)], cytoplasmic (GPD1)
2. Isotetradecanoyl-CoA + Glycerol 3-phosphate => Coenzyme A + LysoPA(i-14:0/0:0); catalysed by Glycerol-3-phosphate acyltransferase
3. LysoPA(i-14:0/0:0) + Isotetradecanoyl-CoA => PA(i-14:0/i-14:0) + Coenzyme A; catalysed by 1-Acyl-sn-glycerol-3-phosphate acyltransferase epsilon
4. Cytidine triphosphate + PA(i-14:0/i-14:0) => Pyrophosphate + CDP-DG(i-14:0/i-14:0); catalysed by Phosphatidate cytidylyltransferase 2
5. CDP-DG(i-14:0/i-14:0) + Glycerol 3-phosphate => PGP(i-14:0/i-14:0) + Cytidine monophosphate; catalysed by CDP-diacylglycerol--glycerol-3-phosphate 3-phosphatidyltransferase, mitochondrial

Proteins
Glycerol-3-phosphate dehydrogenase [NAD(+)], cytoplasmic (GPD1, Q5EA88); Glycerol-3-phosphate dehydrogenase [NAD(+)], cytoplasmic (GPD1, Q2HJE6); Phosphatidate cytidylyltransferase 2 (CDS2, A0JNC1); CDP-diacylglycerol--glycerol-3-phosphate 3-phosphatidyltransferase, mitochondrial (PGS1, Q2KJ28); Glycerol-3-phosphate acyltransferase; 1-Acyl-sn-glycerol-3-phosphate acyltransferase epsilon; Phosphatidylglycerophosphatase and protein-tyrosine phosphatase 1; Cardiolipin synthase

Genes in the diagram
GPAM, AGPAT4, PTPMT1, CRLS1

Metabolites
CDP-DG(a-25:0/i-17:0); CDP-DG(i-14:0/i-14:0); Coenzyme A; Cytidine monophosphate; Cytidine triphosphate; Dihydroxyacetone phosphate; Glycerol 3-phosphate; Hydrogen Ion; Isotetradecanoyl-CoA; LysoPA(i-14:0/0:0); NAD; NADH; PA(i-14:0/i-14:0); PG(16:0/16:0); PGP(i-14:0/i-14:0); Phosphate; Pyrophosphate; Water